Oxidative Phosphorylation in an organism or community that the file does not name
Subsystem of SRR9205712.asm1 (Gibbons-Lab/2021_microbiome_course_data), a genome-scale metabolic model of an organism or community that the file does not name. It holds 27 reactions and 38 genes.
The model file names no subsystems; reactions are grouped by the subsystem or pathway that their identifiers have in BiGG, VMH, KEGG or MetaCyc, so a group may be only a fragment of its pathway.

reaction | equation | compartment | EC | gene rule | PMID
ATP synthase (four protons for one ATP) (periplasm) | ADP [cytosol] + 4 H+ [periplasm] + Phosphate [cytosol] <-> ATP [cytosol] + H2O [cytosol] + 3 H+ [cytosol] | several | 3.6.3.14 | (k141_20_44 and k141_20_45) or (k141_20_45 and k141_20_52) or (k141_20_45 and k141_20_49 and k141_20_52) or (k141_20_45 and k141_20_47 and k141_20_49 and k141_20_52) | -
Calcium transport via ABC system | ATP [cytosol] + Calcium [extracellular space] + H2O [cytosol] -> ADP [cytosol] + Calcium [cytosol] + H+ [cytosol] + Phosphate [cytosol] | several | 3.6.3.8 | k141_3_67 | -
Cytochrome oxidase bd (ubiquinol-8: 2 protons) | 2 H+ [cytosol] + 0.5 O2 [cytosol] + Ubiquinol-8 [cytosol] -> H2O [cytosol] + 2 H+ [extracellular space] + Ubiquinone-8 [cytosol] | several | - | k141_121_324 | -
Cytochrome oxidase bd (ubiquinol-8: 2 protons) (periplasm) | 2 H+ [cytosol] + 0.5 O2 [cytosol] + Ubiquinol-8 [cytosol] -> H2O [cytosol] + 2 H+ [periplasm] + Ubiquinone-8 [cytosol] | several | - | k141_121_324 | -
Glycerol-3-phosphate dehydrogenase (ubiquinone-8) | Glycerol 3-phosphate + Ubiquinone-8 -> Dihydroxyacetone phosphate + Ubiquinol-8 | cytosol | - | k141_51_185 | -
Hydrogenase (ubiquinone-8: 2 protons) (periplasm) | Hydrogen [cytosol] + 2 H+ [cytosol] + Ubiquinone-8 [cytosol] -> 2 H+ [periplasm] + Ubiquinol-8 [cytosol] | several | - | k141_35_148 | -
L-Lactate dehydrogenase (ubiquinone) | L-Lactate + Ubiquinone-8 -> Pyruvate + Ubiquinol-8 | cytosol | 1.1.2.3 | k141_12_85 | -
Pyruvate oxidase | H2O + Pyruvate + Ubiquinone-8 -> Acetate + CO2 + Ubiquinol-8 | cytosol | - | k141_118_13 | -
NADH dehydrogenase (ubiquinone-8 & 3 protons) (periplasm) | 4 H+ [cytosol] + NADH [cytosol] + Ubiquinone-8 [cytosol] -> 3 H+ [periplasm] + NAD+ [cytosol] + Ubiquinol-8 [cytosol] | several | 1.6.5.3 | (k141_35_142 and k141_35_144 and k141_35_146 and k141_35_147 and k141_35_148 and k141_35_149 and k141_77_35) or (k141_35_140 and k141_35_142 and k141_35_144 and k141_35_146 and k141_35_147 and k141_35_148 and k141_35_149 and k141_77_35) or (k141_35_140 and k141_35_142 and k141_35_143 and k141_35_144 and k141_35_147 and k141_35_148 and k141_35_149 and k141_77_33 and k141_77_35) | -
NADH dehydrogenase (ubiquinone-8 ) | H+ + NADH + Ubiquinone-8 -> NAD+ + Ubiquinol-8 | cytosol | - | k141_35_140 or k141_5_215 or (k141_35_141 and k141_35_142 and k141_35_144 and k141_35_146 and k141_35_147 and k141_35_148 and k141_77_33 and k141_77_35) | -
NAD transhydrogenase | NAD+ + NADPH -> NADH + NADP+ | cytosol | 1.6.1.1, 1.6.1.2, 1.6.1.3 | k141_12_96 or k141_5_220 or k141_60_20 | -
Nitrite Reductase (NADH) | 5 H+ + 3 NADH + Nitrite -> 2 H2O + 3 NAD+ + Ammonium | cytosol | 1.7.1.15, 1.7.1.4 | k141_3_28 | -
Polyphosphate kinase | ATP + Phosphate -> ADP + Diphosphate | cytosol | - | k141_112_162 or k141_57_5 or k141_68_97 | -
Polyphosphate kinase | ATP + Diphosphate -> ADP + Inorganic triphosphate | cytosol | - | k141_112_162 or k141_57_5 or k141_68_97 | -
Succinate dehyrdogenase | FADH2 + Ubiquinone-8 -> FAD + Ubiquinol-8 | cytosol | - | k141_118_25 | -
Succinate dehydrogenase (irreversible) | Ubiquinone-8 + Succinate -> Fumarate + Ubiquinol-8 | cytosol | - | k141_90_99 or (k141_3_177 and k141_90_99) | -
NAD(P) transhydrogenase (periplasm) | 2 H+ [periplasm] + NADH [cytosol] + NADP+ [cytosol] -> 2 H+ [cytosol] + NAD+ [cytosol] + NADPH [cytosol] | several | 1.6.1.1 | k141_60_20 | -
Thioredoxin reductase (NADPH) | H+ + NADPH + Oxidized thioredoxin -> NADP+ + Reduced thioredoxin | cytosol | 1.6.4.5, 1.8.1.9 | k141_103_120 or k141_3_345 or k141_54_56 or k141_68_10 or k141_77_145 or (k141_103_120 and k141_54_56) or (k141_54_56 and k141_77_145) | -
Cytochrome oxidase bd (menaquinol-8: 2 protons) (periplasm) | 2 H+ [cytosol] + Menaquinol 8 [cytosol] + 0.5 O2 [cytosol] -> H2O [cytosol] + 2 H+ [periplasm] + Menaquinone 8 [cytosol] | several | - | k141_121_324 or (k141_121_324 and k141_128_83) | -
Glycerol-3-phosphate dehydrogenase (menaquinone-8) | Glycerol 3-phosphate + Menaquinone 8 -> Dihydroxyacetone phosphate + Menaquinol 8 | cytosol | - | k141_51_185 | -
Quinol monooxygenase (menaquinol 8) | Menaquinol 8 + 2 O2 -> 2 H+ + Menaquinone 8 + 2 Superoxide anion | cytosol | - | - | -
L-Lactate dehydrogenase (menaquinone) | L-Lactate + Menaquinone 8 -> Menaquinol 8 + Pyruvate | cytosol | 1.1.2.3 | k141_12_85 | -
NADH dehydrogenase (menaquinone-8 & 0 protons) | H+ + Menaquinone 8 + NADH -> Menaquinol 8 + NAD+ | cytosol | - | k141_5_215 or (k141_35_142 and k141_35_144 and k141_35_146 and k141_35_147 and k141_35_148 and k141_77_35) or (k141_35_141 and k141_35_142 and k141_35_144 and k141_35_146 and k141_35_147 and k141_35_148 and k141_77_33 and k141_77_35) | -
NADH dehydrogenase (menaquinone-8 & 3 protons) (periplasm) | 4 H+ [cytosol] + Menaquinone 8 [cytosol] + NADH [cytosol] -> 3 H+ [periplasm] + Menaquinol 8 [cytosol] + NAD+ [cytosol] | several | 1.6.5.3 | (k141_35_142 and k141_35_144 and k141_35_146 and k141_35_147 and k141_35_148 and k141_35_149 and k141_77_35) or (k141_35_140 and k141_35_142 and k141_35_144 and k141_35_146 and k141_35_147 and k141_35_148 and k141_35_149 and k141_77_35) | -
NADH dehydrogenase (demethylmenaquinone-8 & 3 protons) (periplasm) | 2-Demethylmenaquinone 8 [cytosol] + 4 H+ [cytosol] + NADH [cytosol] -> 2-Demethylmenaquinol 8 [cytosol] + 3 H+ [periplasm] + NAD+ [cytosol] | several | 1.6.5.3 | (k141_35_142 and k141_35_144 and k141_35_146 and k141_35_147 and k141_35_148 and k141_35_149 and k141_77_35) or (k141_35_140 and k141_35_142 and k141_35_144 and k141_35_146 and k141_35_147 and k141_35_148 and k141_35_149 and k141_77_35) | -
Tetrathionate Dehydrogenase Demethylmenaquinol 8 periplasm | 2-Demethylmenaquinol 8 [cytosol] + Tetrathionate [periplasm] -> 2-Demethylmenaquinone 8 [cytosol] + 2 H+ [periplasm] + 2 Thiosulfate [periplasm] | several | - | - | -
NADH dehydrogenase (demethylmenaquinone-8 & 0 protons) | 2-Demethylmenaquinone 8 + H+ + NADH -> 2-Demethylmenaquinol 8 + NAD+ | cytosol | - | k141_5_215 or (k141_35_142 and k141_35_144 and k141_35_146 and k141_35_147 and k141_35_148 and k141_77_35) or (k141_35_141 and k141_35_142 and k141_35_144 and k141_35_146 and k141_35_147 and k141_35_148 and k141_77_33 and k141_77_35) | -